KBase model GCF_000299355.1: Arginine and proline metabolism
Organism: Gottschalkia acidurici 9a
18 reactions and 19 genes.
The model file names no subsystems; reactions are grouped by the subsystem or pathway that their identifiers have in BiGG, VMH, KEGG or MetaCyc, so a group may be only a fragment of its pathway.

1. N2-Acetyl-L-ornithine:2-oxoglutarate aminotransferase (rxn01637_c0), EC 2.6.1.11
   2-Oxoglutarate + N-Acetylornithine <-> L-Glutamate + 2-Acetamido-5-oxopentanoate  (cytosol)
   Genes: CURI_RS11810 and CURI_RS09255
   KEGG R02283

2. ATP:L-glutamate 5-phosphotransferase (rxn00179_c0), EC 2.7.2.11
   ATP + L-Glutamate <-> ADP + L-Glutamyl 5-phosphate  (cytosol)
   Genes: CURI_RS06000
   KEGG R00239

3. L-glutamate-5-semialdehyde:NADP+ 5-oxidoreductase (phosphorylating) (rxn02373_c0), EC 1.2.1.41
   NADPH + H+ + L-Glutamyl 5-phosphate -> NADP + Phosphate + L-Glutamate5-semialdehyde  (cytosol)
   Genes: CURI_RS06005
   KEGG R03313

4. L-glutamate 5-semialdehyde dehydratase (spontaneous) (rxn02374_c0)
   L-Glutamate5-semialdehyde -> H2O + H+ + 1-Pyrroline-5-carboxylate  (cytosol)
   KEGG R03314

5. L-Proline:NADP+ 5-oxidoreductase (rxn00931_c0), EC 1.5.1.2
   NADP + L-Proline <-> NADPH + 2 H+ + 1-Pyrroline-5-carboxylate  (cytosol)
   Genes: CURI_RS12055
   KEGG R01251

6. L-Proline:NAD+ 5-oxidoreductase (rxn00929_c0), EC 1.5.1.2
   NAD + L-Proline <-> NADH + 2 H+ + 1-Pyrroline-5-carboxylate  (cytosol)
   Genes: CURI_RS12055
   KEGG R01248

7. Acetyl-CoA:L-glutamate N-acetyltransferase (rxn00192_c0), EC 2.3.1.1
   Acetyl-CoA + L-Glutamate -> CoA + H+ + N-Acetyl-L-glutamate  (cytosol)
   Genes: CURI_RS09270
   KEGG R00259

8. N2-Acetyl-L-ornithine:L-glutamate N-acetyltransferase (rxn01636_c0), EC 2.3.1.35
   L-Glutamate + N-Acetylornithine <-> Ornithine + N-Acetyl-L-glutamate  (cytosol)
   Genes: CURI_RS09270
   KEGG R02282

9. L-ornithine ammonia-lyase (cyclizing; L-proline-forming) (rxn00471_c0), EC 4.3.1.12
   Ornithine -> NH3 + L-Proline  (cytosol)
   Genes: CURI_RS14060 and CURI_RS02925
   KEGG R00671

10. Carbamoyl-phosphate:L-ornithine carbamoyltransferase (rxn01019_c0), EC 2.1.3.3
   Ornithine + Carbamoylphosphate -> Phosphate + H+ + Citrulline  (cytosol)
   Genes: CURI_RS09215
   KEGG R01398

11. ATP:N-acetyl-L-glutamate 5-phosphotransferase (rxn01917_c0), EC 2.7.2.8
   ATP + N-Acetyl-L-glutamate <-> ADP + n-acetylglutamyl-phosphate  (cytosol)
   Genes: CURI_RS09260
   KEGG R02649

12. N-acetyl-L-glutamate-5-semialdehyde:NADP+ 5-oxidoreductase (phosphrylating) (rxn02465_c0), EC 1.2.1.38
   NADPH + H+ + n-acetylglutamyl-phosphate -> NADP + Phosphate + 2-Acetamido-5-oxopentanoate  (cytosol)
   Genes: CURI_RS09275
   KEGG R03443

13. L-arginine carboxy-lyase (agmatine-forming) (rxn00405_c0), EC 4.1.1.19
   L-Arginine + H+ -> CO2 + Agmatine  (cytosol)
   Genes: CURI_RS00535 and CURI_RS00695 and CURI_RS08830
   KEGG R00566

14. Agmatine amidinohydrolase (rxn00858_c0), EC 3.5.3.11
   H2O + Agmatine -> Urea + Putrescine  (cytosol)
   Genes: CURI_RS00725
   KEGG R01157

15. Agmatine iminohydrolase (rxn01029_c0), EC 3.5.3.12
   H2O + Agmatine -> NH3 + N-Carbamoylputrescine  (cytosol)
   Genes: CURI_RS02525
   KEGG R01416

16. 4-Aminobutyraldehyde:NAD+ oxidoreductase (rxn01459_c0), EC 1.2.1.3
   H2O + NADP + 4-Aminobutanal -> NADPH + 2 H+ + GABA  (cytosol)
   Genes: CURI_RS13745
   KEGG R01986

17. 4-aminobutanal:NAD+ 1-oxidoreductase (rxn01851_c0), EC 1.2.1.-, 1.2.1.19, 1.2.1.3
   H2O + NAD + 4-Aminobutanal -> NADH + 2 H+ + GABA  (cytosol)
   Genes: CURI_RS13745
   KEGG R02549

18. Urea-1-carboxylate amidohydrolase (rxn00002_c0), EC 3.5.1.54
   H2O + 3 H+ + Allophanate -> 2 CO2 + 2 NH3  (cytosol)
   Genes: CURI_RS10880 and CURI_RS10875
   KEGG R00005

Genes: CURI_RS06000, CURI_RS09270, CURI_RS14060, CURI_RS02925, CURI_RS11810, CURI_RS09255, CURI_RS00535, CURI_RS00695, CURI_RS08830, CURI_RS09260, CURI_RS12055, CURI_RS00725, CURI_RS13745, CURI_RS06005, CURI_RS09275, CURI_RS10880, CURI_RS10875, CURI_RS02525, CURI_RS09215